916.0 (lanl/friendlyNets): D-Alanine metabolism
Organism: Nitrosomonas eutropha
3 reactions and 3 genes.
The model file names no subsystems; reactions are grouped by the subsystem or pathway that their identifiers have in BiGG, VMH, KEGG or MetaCyc, so a group may be only a fragment of its pathway.

1. alanine racemase, EC 5.1.1.1
   L-Alanine <=> D-Alanine  (cytosol)
   Genes: SFU27517.1

2. D-Alanine:2-oxoglutarate aminotransferase, EC 2.6.1.21
   D-Alanine + 2-Oxoglutarate <=> D-Glutamate + Pyruvate  (cytosol)
   Genes: SFU35750.1

3. D-AlanineD-Alanine ligase (ADP-forming), EC 6.3.2.4
   ATP + 2 D-Alanine => ADP + Phosphate + H+ + Ala-Ala  (cytosol)
   Genes: SFU60314.1